KBase model GCF_001548075.1: Valine, leucine and isoleucine biosynthesis
Organism: Rhodovulum sulfidophilum
9 reactions and 8 genes.
The model file names no subsystems; reactions are grouped by the subsystem or pathway that their identifiers have in BiGG, VMH, KEGG or MetaCyc, so a group may be only a fragment of its pathway.

- 2-Aceto-2-hydroxybutanoate <-> (R)-3-Hydroxy-3-methyl-2-oxopentanoate in the cytosol. (S)-2-Aceto-2-hydroxybutanoate:NADP+ oxidoreductase (isomerizing) (EC 1.1.1.86, 5.4.99.3), encoded by NHU_RS04575 and NHU_RS07170.
- NADP + 2,3-Dihydroxy-3-methylvalerate <-> NADPH + H+ + (R)-3-Hydroxy-3-methyl-2-oxopentanoate in the cytosol. (R)-2,3-Dihydroxy-3-methylpentanoate:NADP+ oxidoreductase (isomerizing) (EC 1.1.1.86), encoded by NHU_RS04575 and NHU_RS07170.
- Pyruvate + L-Valine <-> L-Alanine + 3-Methyl-2-oxobutanoate in the cytosol. L-Valine:pyruvate aminotransferase (EC 2.6.1.66), encoded by NHU_RS13975.
- H2O + Acetyl-CoA + 3-Methyl-2-oxobutanoate -> CoA + H+ + 2-Isopropylmalate in the cytosol. acetyl-CoA:3-methyl-2-oxobutanoate C-acetyltransferase (thioester-hydrolysing, carboxymethyl-forming) (EC 2.3.3.13, 4.1.3.12), encoded by NHU_RS04385.
- 2-Isopropylmalate <-> H2O + 2-Isopropylmaleate in the cytosol. 2-Isopropylmalate hydro-lyase (EC 4.2.1.33), encoded by NHU_RS17715 or NHU_RS17725 or (NHU_RS17715 and NHU_RS17725).
- 3-Isopropylmalate <-> H2O + 2-Isopropylmaleate in the cytosol. 3-Isopropylmalate hydro-lyase (EC 4.2.1.33), encoded by NHU_RS17715 or NHU_RS17725 or (NHU_RS17715 and NHU_RS17725).
- NAD + 3-Isopropylmalate <-> NADH + H+ + 2-isopropyl-3-oxosuccinate in the cytosol. 3-Isopropylmalate:NAD+ oxidoreductase (EC 1.1.1.85), encoded by NHU_RS17705.
- 2,3-Dihydroxy-3-methylvalerate -> H2O + 3MOP in the cytosol. (R)-2,3-Dihydroxy-3-methylpentanoate hydro-lyase (EC 4.2.1.9), encoded by NHU_RS08200.
- NADP + 2,3-Dihydroxy-isovalerate <-> NADPH + H+ + 2-Oxo-3-hydroxyisovalerate in the cytosol. (R)-2,3-Dihydroxy-3-methylbutanoate:NADP+ oxidoreductase (isomerizing) (EC 1.1.1.86), encoded by NHU_RS04575 and NHU_RS07170.